# Pentose and glucuronate interconversions - Methanosarcina barkeri Wiesmoor
KEGG pathway mbw00040
Organism: Methanosarcina barkeri Wiesmoor (Prokaryotes > Archaea > Methanobacteriota > Methanosarcina)
Genes are placed on KEGG's reference pathway by orthology. The organism may not use every step.
Class: Metabolism > Carbohydrate metabolism

## Reactions
UDP-glucose <=> UDP-glucuronate. UDP-glucose + H2O + 2 NAD+ <=> UDP-glucuronate + 2 NADH + 2 H+ (R00286, EC 1.1.1.22). Catalysed by UDPglucose 6-dehydrogenase: MSBRW_3603.
D-Glucose 1-phosphate => UDP-glucose. UTP + D-Glucose 1-phosphate <=> Diphosphate + UDP-glucose (R00289, EC 2.7.7.9). Catalysed by UTP--glucose-1-phosphate uridylyltransferase: MSBRW_1833, MSBRW_3602.
2,5-Dioxopentanoate => 2-Oxoglutarate. 2,5-Dioxopentanoate + NAD+ + H2O <=> 2-Oxoglutarate + NADH + H+ (R11768, EC 1.2.1.-). Catalysed by alpha-ketoglutaric semialdehyde dehydrogenase: MSBRW_2361.
D-Ribulose 1-phosphate <=> Glycerone phosphate + Glycolaldehyde (R12696, EC 4.1.2.17). Catalysed by L-fuculose-phosphate aldolase: MSBRW_3476.
